A KEGG organism pathway
Organism: Corynebacterium pseudotuberculosis 3/99-5 (Prokaryotes > Bacteria > Actinomycetota > Corynebacterium)
The steps and any description are KEGG's general ones. This genome's genes are matched to them by orthology.

Reaction sequence 1:
(1) Starch => D-Glucose 1-phosphate. Starch + Orthophosphate <=> Amylose + D-Glucose 1-phosphate (R02111, EC 2.4.1.1). Catalysed by glycogen phosphorylase: glgP (Cp3995_1382); 4-alpha-glucanotransferase: malQ (Cp3995_1576); pullulanase: pulA (Cp3995_0715).
(2) D-Glucose 1-phosphate <=> D-Glucose 6-phosphate (R08639, EC 5.4.2.2). Catalysed by phosphoglucomutase: pgm1 (Cp3995_1736).

Reaction sequence 2 (genes listed for only part of it):
(1) D-Glucose 1-phosphate => ADP-glucose. ATP + D-Glucose 1-phosphate <=> Diphosphate + ADP-glucose (R00948, EC 2.7.7.27). Catalysed by glucose-1-phosphate adenylyltransferase: glgC (Cp3995_0801).
(2) ADP-glucose => Amylose. Reaction R02421. No gene is listed for this step.
(3) Amylose <=> Starch (R02110, EC 2.4.1.18). Catalysed by 1,4-alpha-glucan branching enzyme: glgB (Cp3995_0870).
(4) Starch => Maltodextrin. Starch + n H2O <=> (n+1) Maltodextrin (R11261, EC 3.2.1.68). Catalysed by isoamylase: glgX (Cp3995_1403).
(5) Maltodextrin <=> 1-alpha-D-[(1->4)-alpha-D-Glucosyl](n-1)-alpha-D-glucopyranoside. Reaction R01824. No gene is listed for this step.
(6) 1-alpha-D-[(1->4)-alpha-D-Glucosyl](n-1)-alpha-D-glucopyranoside => alpha,alpha-Trehalose. Reaction R11256. No gene is listed for this step.

Further reactions:
- D-Glucose 1-phosphate => UDP-glucose. UTP + D-Glucose 1-phosphate <=> Diphosphate + UDP-glucose (R00289, EC 2.7.7.9). Catalysed by UTP--glucose-1-phosphate uridylyltransferase: galU (Cp3995_0679).
- D-Glucose => D-Glucose 6-phosphate. ATP + D-Glucose <=> ADP + D-Glucose 6-phosphate (R00299, EC 2.7.1.2). Catalysed by glucokinase: glk (Cp3995_1455), nanK (Cp3995_2128).
- D-Glucose 6-phosphate <=> D-Fructose 6-phosphate (R00771, EC 5.3.1.9). Catalysed by glucose-6-phosphate isomerase: pgi (Cp3995_0649).
- UDP-glucose + D-Glucose 6-phosphate => alpha,alpha'-Trehalose 6-phosphate. UDP-glucose + alpha-D-Glucose 6-phosphate <=> UDP + alpha,alpha'-Trehalose 6-phosphate (R02737, EC 2.4.1.15). Catalysed by trehalose 6-phosphate synthase: otsA (Cp3995_1800).
- alpha,alpha'-Trehalose 6-phosphate => alpha,alpha-Trehalose. alpha,alpha'-Trehalose 6-phosphate + H2O <=> alpha,alpha-Trehalose + Orthophosphate (R02778, EC 3.1.3.12). Catalysed by trehalose 6-phosphate phosphatase: otsB (Cp3995_1802).
- D-Glucose 1-phosphate + ADP-glucose => alpha-Maltose 1-phosphate. ADP-glucose + D-Glucose 1-phosphate <=> ADP + alpha-Maltose 1-phosphate (R11530, EC 2.4.1.342). Catalysed by alpha-maltose-1-phosphate synthase: glgA (Cp3995_0800).
- alpha-Maltose 1-phosphate => Amylose. alpha-Maltose 1-phosphate + Amylose(n) <=> Orthophosphate + Amylose(n+2) (R09994, EC 2.4.99.16). Catalysed by starch synthase (maltosyl-transferring): glgE (Cp3995_0871).
- Maltose => D-Glucose + Amylose. Amylose + n D-Glucose <=> n Maltose (R05196, EC 2.4.1.25). Catalysed by 4-alpha-glucanotransferase: malQ.
- Sucrose => D-Glucose + D-Fructose. Sucrose + H2O <=> D-Fructose + D-Glucose (R00801, EC 3.2.1.26). Catalysed by beta-fructofuranosidase: scrB (Cp3995_0798).
- Sucrose 6-phosphate => D-Fructose + D-Glucose 6-phosphate. Sucrose 6-phosphate + H2O <=> D-Fructose + D-Glucose 6-phosphate (R03921, EC 3.2.1.26). Catalysed by beta-fructofuranosidase: scrB.

This pathway is Starch and sucrose metabolism - Corynebacterium pseudotuberculosis 3/99-5.
KEGG pathway cpl00500
Class: Metabolism > Carbohydrate metabolism

Modules complete in this genome:
- Glycogen degradation, glycogen => glucose-6P (M00855)
